test_model (Toepfer-Lab/cobramod): genome-scale metabolic model of Escherichia coli str. K-12 substr. MG1655
File test_model.sbml in the GitHub repository Toepfer-Lab/cobramod.

The model has 100 reactions, 74 metabolites and 147 genes. Metabolites by compartment: cytosol 54, extracellular 20.
The model file names no subsystems; reactions are grouped by the subsystem or pathway that their identifiers have in BiGG, VMH, KEGG or MetaCyc, so a group may be only a fragment of its pathway.

Subsystems (reactions, genes):
- Exchange and demand reactions: 22, 0
- Transport, extracellular: 16, 13
- Glycolysis / Gluconeogenesis: 12, 21
- Citric Acid Cycle: 8, 13
- Pentose phosphate pathway: 8, 11
- Oxidative Phosphorylation: 7, 37
- Pyruvate metabolism: 6, 17
- Anaplerotic Reactions: 6, 7
- Transport: 5, 14
- Glutamate metabolism: 4, 8
- G test group: 3, 11
- Nucleotide Salvage Pathway: 1, 1
- Biomass and maintenance functions: 1, 0
- Reactions with no subsystem: 1, 0

Biomass reaction Biomass Objective Function with GAM: 1.496 3-Phospho-D-glycerate + 3.7478 Acetyl-CoA + 59.81 ATP + 0.361 D-Erythrose 4-phosphate + 0.0709 D-Fructose 6-phosphate + 0.129 Glyceraldehyde 3-phosphate + 0.205 D-Glucose 6-phosphate + 0.2557 L-Glutamine + 4.9414 L-Glutamate + 59.81 H2O + 3.547 Nicotinamide adenine dinucleotide + 13.0279 Nicotinamide adenine dinucleotide phosphate - reduced + 1.7867 Oxaloacetate + 0.5191 Phosphoenolpyruvate + 2.8328 Pyruvate + 0.8977 alpha-D-Ribose 5-phosphate => 59.81 ADP + 4.1182 2-Oxoglutarate + 3.7478 Coenzyme A + 59.81 H+ + 3.547 Nicotinamide adenine dinucleotide - reduced + 13.0279 Nicotinamide adenine dinucleotide phosphate + 59.81 Phosphate